# Metabolic pathways - Streptococcus parasuis (part 3 of 4)
KEGG pathway spab01100
Organism: Streptococcus parasuis (Prokaryotes > Bacteria > Bacilli > Streptococcus)
Projected from a reference pathway through KEGG orthologs, so not all of it need apply to this organism.

Guanine ribonucleotide degradation, GMP => Urate (module M00959, partly present):
Step 4: Xanthine <=> Urate. Reaction R02103 or R02107. No gene is listed for this step.

Further reactions:
- 3-Oxohexanoyl-CoA <=> Butanoyl-CoA + Acetyl-CoA. Acetyl-CoA + Butanoyl-CoA <=> CoA + 3-Oxohexanoyl-CoA (R01177, EC 2.3.1.9). Catalysed by acetyl-CoA C-acetyltransferase: KQ224_09305.
- 3-Oxopropanoate <=> 3-Hydroxypropanoate. 3-Hydroxypropanoate + NADP+ <=> 3-Oxopropanoate + NADPH + H+ (R09289, EC 1.1.1.-). Catalysed by 3-hydroxy acid dehydrogenase / malonic semialdehyde reductase: KQ224_01015.
- trans,trans-Farnesyl diphosphate <=> Presqualene diphosphate. 2 trans,trans-Farnesyl diphosphate <=> Diphosphate + Presqualene diphosphate (R00702, EC 2.5.1.96). Catalysed by 4,4'-diapophytoene synthase: KQ224_03165.
- Catechol <=> 2-Hydroxymuconate semialdehyde. Catechol + Oxygen <=> 2-Hydroxymuconate semialdehyde (R00816, EC 1.13.11.2). Catalysed by catechol 2,3-dioxygenase: KQ224_03675.
- 2-Hydroxymuconate <=> gamma-Oxalocrotonate (R03966, EC 5.3.2.6). Catalysed by 4-oxalocrotonate tautomerase: KQ224_00925.
- Acetaldehyde <=> Acetyl-CoA. Acetaldehyde + CoA + NAD+ <=> Acetyl-CoA + NADH + H+ (R00228, EC 1.2.1.10). Catalysed by acetaldehyde dehydrogenase / alcohol dehydrogenase: adhE (KQ224_08370).
- 4-Methylcatechol <=> 2-Hydroxy-5-methyl-cis,cis-muconic semialdehyde. 4-Methylcatechol + Oxygen <=> 2-Hydroxy-5-methyl-cis,cis-muconic semialdehyde (R05295, EC 1.13.11.2). Catalysed by catechol 2,3-dioxygenase: KQ224_03675.
- 2-Hydroxy-5-methyl-cis,cis-muconate <=> 2-Oxo-5-methyl-cis-muconate (R05389, EC 5.3.2.6). Catalysed by 4-oxalocrotonate tautomerase: KQ224_00925.
- Phosphoenolpyruvate <=> Oxaloacetate. Orthophosphate + Oxaloacetate <=> H2O + Phosphoenolpyruvate + CO2 (R00345, EC 4.1.1.31). Catalysed by phosphoenolpyruvate carboxylase: ppc (KQ224_03530).
- 2-Oxoglutarate <=> L-Glutamate. L-Glutamate + NADP+ + H2O <=> 2-Oxoglutarate + Ammonia + NADPH + H+ (R00248, EC 1.4.1.4). Catalysed by glutamate dehydrogenase (NADP+): gdhA (KQ224_08150).
- D-Erythrose 4-phosphate + Glycerone phosphate <=> Sedoheptulose 1,7-bisphosphate. Sedoheptulose 1,7-bisphosphate <=> Glycerone phosphate + D-Erythrose 4-phosphate (R01829, EC 4.1.2.13). Catalysed by fructose-bisphosphate aldolase, class II: KQ224_04680.
- 5'-Methylthioadenosine <=> 5-Methylthio-D-ribose. 5'-Methylthioadenosine + H2O <=> Adenine + 5-Methylthio-D-ribose (R01401, EC 3.2.2.9). Catalysed by adenosylhomocysteine nucleosidase: KQ224_09580.
- 15-cis-Phytoene <=> all-trans-Phytofluene. 15-cis-Phytoene + Acceptor <=> all-trans-Phytofluene + Reduced acceptor (R09692, EC 1.3.99.28, 1.3.99.29, 1.3.99.31). Catalysed by phytoene desaturase: crtI (KQ224_03170).
- all-trans-Phytofluene <=> all-trans-zeta-Carotene. all-trans-Phytofluene + Acceptor <=> all-trans-zeta-Carotene + Reduced acceptor (R04787, EC 1.3.99.28, 1.3.99.29, 1.3.99.31). Catalysed by phytoene desaturase: crtI.
- all-trans-zeta-Carotene <=> all-trans-Neurosporene. all-trans-zeta-Carotene + Reduced acceptor + Oxygen <=> all-trans-Neurosporene + 2 H2O + Acceptor (R04798, EC 1.3.99.26, 1.3.99.28, 1.3.99.31). Catalysed by phytoene desaturase: crtI.
- all-trans-Neurosporene <=> Lycopene. all-trans-Neurosporene + Reduced acceptor + Oxygen <=> Lycopene + Acceptor + 2 H2O (R04800, EC 1.3.99.26, 1.3.99.31). Catalysed by phytoene desaturase: crtI.
- D-Glycerate <=> 2-Phospho-D-glycerate. D-Glycerate + ATP <=> 2-Phospho-D-glycerate + ADP (R08572, EC 2.7.1.165). Catalysed by glycerate 2-kinase: KQ224_10330.
- L-Glutamate <=> L-Glutamyl-tRNA(Glu). tRNA(Glu) + L-Glutamate + ATP <=> L-Glutamyl-tRNA(Glu) + Diphosphate + AMP (R05578, EC 6.1.1.24). Catalysed by nondiscriminating glutamyl-tRNA synthetase: gltX (KQ224_05950).
- 2-Phosphoglycolate <=> Glycolate. 2-Phosphoglycolate + H2O <=> Glycolate + Orthophosphate (R01334, EC 3.1.3.18). Catalysed by phosphoglycolate phosphatase: KQ224_10325.
- Glycine <=> Ammonia. Glycine + Tetrahydrofolate + NAD+ <=> 5,10-Methylenetetrahydrofolate + Ammonia + CO2 + NADH + H+ (R01221, EC 1.4.1.27). Catalysed by dihydrolipoyl dehydrogenase: lpdA (KQ224_04490).
- Uridine <=> alpha-D-Ribose 1-phosphate. Uridine + Orthophosphate <=> Uracil + alpha-D-Ribose 1-phosphate (R01876, EC 2.4.2.2). Catalysed by pyrimidine-nucleoside phosphorylase: KQ224_01565.
- 5-Amino-6-(5'-phospho-D-ribitylamino)uracil <=> 5-Amino-6-(1-D-ribitylamino)uracil. 5-Amino-6-(5'-phospho-D-ribitylamino)uracil + H2O <=> 5-Amino-6-(1-D-ribitylamino)uracil + Orthophosphate (R07280, EC 3.1.3.104). Catalysed by 5-amino-6-(5-phospho-D-ribitylamino)uracil phosphatase: KQ224_04225.
- Riboflavin <=> FMN. ATP + Riboflavin <=> ADP + FMN (R00549, EC 2.7.1.26). Catalysed by riboflavin kinase / FMN adenylyltransferase: KQ224_02620.
- FMN <=> FAD. ATP + FMN <=> Diphosphate + FAD (R00161, EC 2.7.7.2). Catalysed by riboflavin kinase / FMN adenylyltransferase: KQ224_02620.
- Adenylyl-[sulfur-carrier protein] <=> Thiocarboxy-[sulfur-carrier protein]. [Enzyme]-S-sulfanylcysteine + Adenylyl-[sulfur-carrier protein] + Reduced acceptor <=> AMP + Thiocarboxy-[sulfur-carrier protein] + [Enzyme]-cysteine + Acceptor (R07461, EC 2.8.1.4). Catalysed by tRNA uracil 4-sulfurtransferase: thiI (KQ224_00655).
- 4-Amino-5-hydroxymethyl-2-methylpyrimidine diphosphate + 2-(2-Carboxy-4-methylthiazol-5-yl)ethyl phosphate <=> Thiamin monophosphate. 4-Amino-5-hydroxymethyl-2-methylpyrimidine diphosphate + 2-(2-Carboxy-4-methylthiazol-5-yl)ethyl phosphate <=> Thiamin monophosphate + Diphosphate + CO2 (R10712, EC 2.5.1.3). Catalysed by thiamine-phosphate pyrophosphorylase: thiE.
- Nicotinate D-ribonucleotide <=> Deamino-NAD+. ATP + Nicotinate D-ribonucleotide <=> Diphosphate + Deamino-NAD+ (R03005, EC 2.7.7.1, 2.7.7.18). Catalysed by nicotinate-nucleotide adenylyltransferase: KQ224_05340; HTH-type transcriptional regulator, transcriptional repressor of NAD biosynthesis genes: KQ224_05705.
- Deamino-NAD+ <=> NAD+. ATP + Deamino-NAD+ + Ammonia <=> AMP + Diphosphate + NAD+ (R00189, EC 6.3.1.5). Catalysed by NAD+ synthase: nadE (KQ224_03730).
- Oxaloacetate + Propanoyl-CoA <=> 2-Methylcitrate. 2-Methylcitrate + CoA <=> Propanoyl-CoA + Oxaloacetate + H2O (R00931, EC 2.3.3.5). Catalysed by 2-methylcitrate synthase: KQ224_10890.
- (Z)-But-2-ene-1,2,3-tricarboxylate <=> (2S,3R)-3-Hydroxybutane-1,2,3-tricarboxylate. (2S,3R)-3-Hydroxybutane-1,2,3-tricarboxylate <=> (Z)-But-2-ene-1,2,3-tricarboxylate + H2O (R04425, EC 4.2.1.99). Catalysed by aconitate hydratase A / 2-methylisocitrate dehydratase: acnA.
- L-Leucine <=> 4-Methyl-2-oxopentanoate. L-Leucine + 2-Oxoglutarate <=> 4-Methyl-2-oxopentanoate + L-Glutamate (R01090, EC 2.6.1.42). Catalysed by branched-chain amino acid aminotransferase: KQ224_01075.
- Enzyme N6-(dihydrolipoyl)lysine <=> Enzyme N6-(lipoyl)lysine. Enzyme N6-(dihydrolipoyl)lysine + NAD+ <=> Enzyme N6-(lipoyl)lysine + NADH + H+ (R07618, EC 1.8.1.4). Catalysed by dihydrolipoyl dehydrogenase: lpdA.
- D-Fructose 6-phosphate <=> D-Mannose 6-phosphate. D-Mannose 6-phosphate <=> D-Fructose 6-phosphate (R00772, EC 5.3.1.8). Catalysed by mannose-6-phosphate isomerase: manA (KQ224_09450).
- Pyruvate <=> L-Alanine. L-Alanine + 2-Oxoglutarate <=> Pyruvate + L-Glutamate (R00258, EC 2.6.1.2). Catalysed by alanine-synthesizing transaminase: KQ224_05425.
- Anthraniloyl-CoA <=> 2-Methylquinolin-4-ol. Anthraniloyl-CoA + 2 Malonyl-CoA <=> 2-Methylquinolin-4-ol + 3 CO2 + 3 CoA (R12049, EC 2.3.1.-). Catalysed by acyl carrier protein: KQ224_04310, KQ224_06560.
- Indoleglycerol phosphate <=> Indole. Indoleglycerol phosphate <=> Indole + D-Glyceraldehyde 3-phosphate (R02340, EC 4.2.1.20). Catalysed by tryptophan synthase alpha chain: trpA; tryptophan synthase beta chain: trpB.
- 2-Dehydropantoate <=> (R)-Pantoate. (R)-Pantoate + NADP+ <=> 2-Dehydropantoate + NADPH + H+ (R02472, EC 1.1.1.169). Catalysed by 2-dehydropantoate 2-reductase: KQ224_09690.
- 5,10-Methylenetetrahydrofolate <=> 5-Methyltetrahydrofolate. 5-Methyltetrahydrofolate + NAD+ <=> 5,10-Methylenetetrahydrofolate + NADH + H+ (R07168, EC 1.5.1.54). Catalysed by methylenetetrahydrofolate reductase (NADH): metF (KQ224_04215).
- 2-Oxo-3-hydroxy-4-phosphobutanoate <=> O-Phospho-4-hydroxy-L-threonine. O-Phospho-4-hydroxy-L-threonine + 2-Oxoglutarate <=> 2-Oxo-3-hydroxy-4-phosphobutanoate + L-Glutamate (R05085, EC 2.6.1.52). Catalysed by phosphoserine aminotransferase: serC.
- D-Glyceraldehyde 3-phosphate <=> 3-Phospho-D-glycerate. D-Glyceraldehyde 3-phosphate + NADP+ + H2O <=> 3-Phospho-D-glycerate + NADPH + H+ (R01058, EC 1.2.1.9). Catalysed by glyceraldehyde-3-phosphate dehydrogenase (NADP+): KQ224_10910.
- Thiamin monophosphate <=> Thiamine. Thiamin monophosphate + H2O <=> Thiamine + Orthophosphate (R02135, EC 3.1.3.100). Catalysed by ribosome biogenesis GTPase / thiamine phosphate phosphatase: rsgA (KQ224_05820).
- Thiamine <=> Thiamin diphosphate. ATP + Thiamine <=> AMP + Thiamin diphosphate (R00619, EC 2.7.6.2). Catalysed by thiamine pyrophosphokinase: KQ224_05810.
- UDP-N-acetyl-alpha-D-glucosamine <=> UDP-2-acetamido-4-dehydro-2,6-dideoxyglucose. UDP-N-acetyl-alpha-D-glucosamine <=> UDP-2-acetamido-4-dehydro-2,6-dideoxyglucose + H2O (R10266, EC 4.2.1.135). Catalysed by UDP-N-acetylglucosamine 4,6-dehydratase: KQ224_09950.
- L-Threonine <=> 2-Oxobutanoate. L-Threonine <=> 2-Oxobutanoate + Ammonia (R00996, EC 4.3.1.19). Catalysed by threonine dehydratase: ilvA (KQ224_08760).
- Ammonia <=> L-Glutamine. ATP + L-Glutamate + Ammonia <=> ADP + Orthophosphate + L-Glutamine (R00253, EC 6.3.1.2). Catalysed by glutamine synthetase: glnA (KQ224_07755).
- O-Phospho-L-homoserine <=> L-Threonine. O-Phospho-L-homoserine + H2O <=> L-Threonine + Orthophosphate (R01466, EC 4.2.3.1). Catalysed by threonine synthase: thrC (KQ224_08855).
- L-Serine <=> Pyruvate. L-Serine <=> Pyruvate + Ammonia (R00220, EC 4.3.1.17, 4.3.1.19). Catalysed by L-serine dehydratase: sdaAA (KQ224_06895), sdaAB (KQ224_06900); threonine dehydratase: ilvA.
- L-Glutamate + L-Cysteine <=> gamma-L-Glutamyl-L-cysteine. ATP + L-Glutamate + L-Cysteine <=> ADP + Orthophosphate + gamma-L-Glutamyl-L-cysteine (R00894, EC 6.3.2.2). Catalysed by glutamate---cysteine ligase / glutathione synthase: gshAB (KQ224_05680).
- UDP-N-acetyl-2-amino-2-deoxy-D-glucuronate <=> UDP-2-acetamido-2-deoxy-alpha-D-ribo-hex-3-uluronate. UDP-N-acetyl-2-amino-2-deoxy-D-glucuronate + NAD+ <=> UDP-2-acetamido-2-deoxy-alpha-D-ribo-hex-3-uluronate + NADH + H+ (R10140, EC 1.1.1.335). Catalysed by UDP-N-acetyl-2-amino-2-deoxyglucuronate dehydrogenase: KQ224_02975.
- Decaprenol phosphate + UDP-N-acetyl-D-glucosamine <=> GlcNAc-pyrophosphoryldecaprenol. UDP-N-acetyl-D-glucosamine + Decaprenol phosphate <=> UMP + GlcNAc-pyrophosphoryldecaprenol (R12075, EC 2.7.8.35). Catalysed by UDP-GlcNAc:undecaprenyl-phosphate/decaprenyl-phosphate GlcNAc-1-phosphate transferase: KQ224_08795.
- S-Adenosyl-L-methionine <=> S-Adenosyl-L-homocysteine. S-Adenosyl-L-methionine + DNA cytosine <=> S-Adenosyl-L-homocysteine + 5-Methylcytosine in DNA (R04858, EC 2.1.1.37). Catalysed by DNA (cytosine-5)-methyltransferase 1: dcm (KQ224_00015).
- 1D-myo-Inositol 3-phosphate <=> myo-Inositol. 1D-myo-Inositol 3-phosphate + H2O <=> myo-Inositol + Orthophosphate (R01187, EC 3.1.3.25). Catalysed by myo-inositol-1(or 4)-monophosphatase: KQ224_02605.
- Dihydrolipoylprotein <=> Lipoylprotein. Dihydrolipoylprotein + NAD+ <=> Lipoylprotein + NADH + H+ (R03815, EC 1.8.1.4). Catalysed by dihydrolipoyl dehydrogenase: lpdA.
- UDP-alpha-D-galactose <=> UDP-glucose. UDP-glucose <=> UDP-alpha-D-galactose (R00291, EC 5.1.3.2). Catalysed by UDP-glucose 4-epimerase: galE (KQ224_02835).
- 1-Acyl-sn-glycerol 3-phosphate <=> Phosphatidate. Phosphatidate + CoA <=> 1-Acyl-sn-glycerol 3-phosphate + Acyl-CoA (R02241, EC 2.3.1.51). Catalysed by 1-acyl-sn-glycerol-3-phosphate acyltransferase: KQ224_03225.
- (S)-1-Pyrroline-5-carboxylate <=> L-Proline. L-Proline + NAD+ <=> (S)-1-Pyrroline-5-carboxylate + NADH + H+ (R01248, EC 1.5.1.2). Catalysed by pyrroline-5-carboxylate reductase: proC.
- alpha-D-Glucose 6-phosphate <=> D-Glucose 1-phosphate. D-Glucose 1-phosphate <=> alpha-D-Glucose 6-phosphate (R00959, EC 5.4.2.2). Catalysed by phosphoglucomutase: KQ224_01970.
- Phosphatidate <=> CDP-diacylglycerol. CTP + Phosphatidate <=> Diphosphate + CDP-diacylglycerol (R01799, EC 2.7.7.41). Catalysed by phosphatidate cytidylyltransferase: KQ224_05660.
- L-Arogenate <=> L-Phenylalanine. L-Arogenate <=> L-Phenylalanine + H2O + CO2 (R00691, EC 4.2.1.51). Catalysed by prephenate dehydratase: pheA.
- gamma-L-Glutamyl-L-cysteine <=> Glutathione. ATP + gamma-L-Glutamyl-L-cysteine + Glycine <=> ADP + Orthophosphate + Glutathione (R00497, EC 6.3.2.3). Catalysed by glutamate---cysteine ligase / glutathione synthase: gshAB.
- UDP-N-acetyl-alpha-D-glucosamine <=> UDP-N-acetyl-D-mannosamine (R00420, EC 5.1.3.14). Catalysed by UDP-N-acetylglucosamine 2-epimerase (non-hydrolysing): wecB (KQ224_10005).
- D-Ribose 5-phosphate <=> 5-Phospho-alpha-D-ribose 1-diphosphate. ATP + D-Ribose 5-phosphate <=> AMP + 5-Phospho-alpha-D-ribose 1-diphosphate (R01049, EC 2.7.6.1). Catalysed by ribose-phosphate pyrophosphokinase: KQ224_01485, KQ224_06580.
- 2-Oxoadipate <=> Glutaryl-CoA. 2-Oxoadipate + CoA + NAD+ <=> Glutaryl-CoA + CO2 + NADH + H+ (R01933, EC 1.2.1.-). Catalysed by dihydrolipoyl dehydrogenase: lpdA.
- Presqualene diphosphate <=> 4,4'-Diapophytoene. Presqualene diphosphate <=> 4,4'-Diapophytoene + Diphosphate (R09793, EC 2.5.1.96). Catalysed by 4,4'-diapophytoene synthase: KQ224_03165.
- Malonyl-[acyl-carrier protein] + Hexadecanoyl-[acp] <=> 3-Oxostearoyl-[acp]. Hexadecanoyl-[acp] + Malonyl-[acyl-carrier protein] <=> 3-Oxostearoyl-[acp] + Acyl-carrier protein + CO2 (R07762, EC 2.3.1.179). Catalysed by 3-oxoacyl-[acyl-carrier-protein] synthase II: fabF.
- 3-Oxostearoyl-[acp] <=> (3R)-3-Hydroxyoctadecanoyl-[acyl-carrier protein]. 3-Oxostearoyl-[acp] + NADPH + H+ <=> (3R)-3-Hydroxyoctadecanoyl-[acyl-carrier protein] + NADP+ (R07763, EC 1.1.1.100). Catalysed by 3-oxoacyl-[acyl-carrier protein] reductase: fabG, KQ224_09550.
- (3R)-3-Hydroxyoctadecanoyl-[acyl-carrier protein] <=> (2E)-Octadecenoyl-[acp]. (3R)-3-Hydroxyoctadecanoyl-[acyl-carrier protein] <=> (2E)-Octadecenoyl-[acp] + H2O (R07764, EC 2.3.1.-, 4.2.1.-). Catalysed by 3-hydroxyacyl-[acyl-carrier-protein] dehydratase: fabZ.
- (2E)-Octadecenoyl-[acp] <=> Octadecanoyl-[acyl-carrier protein]. (2E)-Octadecenoyl-[acp] + NADH + H+ <=> Octadecanoyl-[acyl-carrier protein] + NAD+ (R07765, EC 1.3.1.9). Catalysed by enoyl-[acyl-carrier protein] reductase II: fabK.
- Octanoic acid <=> [Lipoyl-carrier protein E2]-N6-octanoyl-L-lysine. ATP + Octanoic acid + Lipoyl-carrier protein E2 <=> [Lipoyl-carrier protein E2]-N6-octanoyl-L-lysine + AMP + Diphosphate (R12429, EC 6.3.1.20). Catalysed by lipoate---protein ligase: KQ224_04435.
- CoA <=> Acyl-carrier protein. CoA + Apo-[acyl-carrier protein] <=> Adenosine 3',5'-bisphosphate + Acyl-carrier protein (R01625, EC 2.7.8.7). Catalysed by holo-[acyl-carrier protein] synthase: acpS (KQ224_04355).
- Propanoyl-CoA <=> Propanoyl phosphate. Propanoyl-CoA + Orthophosphate <=> Propanoyl phosphate + CoA (R00921, EC 2.3.1.8). Catalysed by phosphate acetyltransferase: pta.
- L-Glutamate <=> L-Glutamine. L-Glutamine + H2O <=> L-Glutamate + Ammonia (R00256, EC 6.3.5.5). Catalysed by carbamoyl-phosphate synthase large subunit: carB; carbamoyl-phosphate synthase small subunit: KQ224_00710.
- L-Glutamate <=> D-Glutamate (R00260, EC 5.1.1.3). Catalysed by glutamate racemase: racE (KQ224_03885).
- Pyridoxine <=> Pyridoxine phosphate. ATP + Pyridoxine <=> ADP + Pyridoxine phosphate (R01909, EC 2.7.1.35). Catalysed by pyridoxine kinase: KQ224_08980, KQ224_09585.
- Glycine <=> L-Threonine. L-Threonine <=> Glycine + Acetaldehyde (R00751, EC 4.1.2.48). Catalysed by threonine aldolase: KQ224_01105.
- Acetyl phosphate <=> Acetate. Acetyl phosphate + H2O <=> Acetate + Orthophosphate (R00317, EC 3.6.1.7). Catalysed by acylphosphatase: KQ224_03920.
- Pyruvate <=> Acetyl-CoA. Pyruvate + CoA + NAD+ <=> Acetyl-CoA + CO2 + NADH + H+ (R00209, EC 1.2.1.104). Catalysed by pyruvate dehydrogenase E1 component subunit alpha: KQ224_04505; pyruvate dehydrogenase E1 component subunit beta: KQ224_04500; dihydrolipoyl dehydrogenase: lpdA; pyruvate dehydrogenase E2 component (dihydrolipoyllysine-residue acetyltransferase): KQ224_04495.
- Pyruvate <=> Acetyl-CoA. Acetyl-CoA + Formate <=> CoA + Pyruvate (R00212, EC 2.3.1.54). Catalysed by formate C-acetyltransferase: pflB (KQ224_08045).
- Pyruvate <=> (S)-Lactate. (S)-Lactate + NAD+ <=> Pyruvate + NADH + H+ (R00703, EC 1.1.1.27). Catalysed by L-lactate dehydrogenase: KQ224_01530.
- Pyruvate <=> L-Cysteine. L-Cysteine + H2O <=> Hydrogen sulfide + Pyruvate + Ammonia (R00782, EC 4.4.1.13). Catalysed by cysteine-S-conjugate beta-lyase: KQ224_10245.
- L-Cystine <=> Thiocysteine. L-Cystine + H2O <=> Pyruvate + Ammonia + Thiocysteine (R02408, EC 4.4.1.13). Catalysed by cysteine-S-conjugate beta-lyase: KQ224_10245.
- D-Alanine <=> D-Alanyl-D-alanine. ATP + 2 D-Alanine <=> ADP + Orthophosphate + D-Alanyl-D-alanine (R01150, EC 6.3.2.4). Catalysed by D-alanine-D-alanine ligase: KQ224_00160, KQ224_03285.
- L-Cysteine + [Enzyme]-cysteine <=> [Enzyme]-S-sulfanylcysteine. [Enzyme]-cysteine + L-Cysteine <=> [Enzyme]-S-sulfanylcysteine + L-Alanine (R07460, EC 2.8.1.7). Catalysed by cysteine desulfurase: KQ224_00650, KQ224_01490.
- Phosphoenolpyruvate <=> Pyruvate. Nucleoside triphosphate + Pyruvate <=> NDP + Phosphoenolpyruvate (R02320, EC 2.7.1.40). Catalysed by pyruvate kinase: pyk.
- 2-Oxoglutarate <=> Succinyl-CoA. 2-Oxoglutarate + CoA + NAD+ <=> Succinyl-CoA + CO2 + NADH + H+ (R08549, EC 1.2.1.105). Catalysed by dihydrolipoyl dehydrogenase: lpdA.
- 2-Hydroxy-6-oxoocta-2,4,7-trienoate <=> 3-Vinylcatechol. 3-Vinylcatechol + Oxygen <=> 2-Hydroxy-6-oxoocta-2,4,7-trienoate (R05404, EC 1.13.11.2). Catalysed by catechol 2,3-dioxygenase: KQ224_03675.
- 2-Phenylacetamide <=> Phenylacetic acid. 2-Phenylacetamide + H2O <=> Phenylacetic acid + Ammonia (R02540, EC 3.5.1.4). Catalysed by amidase: KQ224_08945.
- GTP <=> Guanosine 3'-diphosphate 5'-triphosphate. ATP + GTP <=> AMP + Guanosine 3'-diphosphate 5'-triphosphate (R00429, EC 2.7.6.5). Catalysed by GTP diphosphokinase / guanosine-3',5'-bis(diphosphate) 3'-diphosphatase: KQ224_06230; GTP pyrophosphokinase: KQ224_01475.
- Guanosine 3',5'-bis(diphosphate) <=> GDP. Guanosine 3',5'-bis(diphosphate) + H2O <=> GDP + Diphosphate (R00336, EC 3.1.7.2). Catalysed by GTP diphosphokinase / guanosine-3',5'-bis(diphosphate) 3'-diphosphatase: KQ224_06230.
- GDP <=> GTP. GTP + Pyruvate <=> GDP + Phosphoenolpyruvate (R00430, EC 2.7.1.40). Catalysed by pyruvate kinase: pyk.
- Guanine <=> GMP. GMP + Diphosphate <=> Guanine + 5-Phospho-alpha-D-ribose 1-diphosphate (R01229, EC 2.4.2.22, 2.4.2.8). Catalysed by hypoxanthine phosphoribosyltransferase: hpt (KQ224_06705); xanthine phosphoribosyltransferase: KQ224_05570.
- Xanthine <=> Xanthosine 5'-phosphate. Xanthosine 5'-phosphate + Diphosphate <=> Xanthine + 5-Phospho-alpha-D-ribose 1-diphosphate (R02142, EC 2.4.2.22, 2.4.2.8). Catalysed by hypoxanthine phosphoribosyltransferase: hpt; xanthine phosphoribosyltransferase: KQ224_05570.
- Xanthosine 5'-phosphate <=> Xanthosine. Xanthosine 5'-phosphate + H2O <=> Xanthosine + Orthophosphate (R02719, EC 3.1.3.5). Catalysed by 5'-nucleotidase / UDP-sugar diphosphatase: KQ224_07125.
- Xanthosine <=> Xanthine. Xanthosine + Orthophosphate <=> Xanthine + alpha-D-Ribose 1-phosphate (R02297, EC 2.4.2.1). Catalysed by purine-nucleoside phosphorylase: KQ224_02885; purine-nucleoside phosphorylase: deoD.
- dGTP <=> dGMP. dGTP + H2O <=> dGMP + Diphosphate (R01855, EC 3.6.1.-). Catalysed by XTP/dITP diphosphohydrolase: KQ224_03880.
- Deoxyguanosine <=> dGMP. dGMP + H2O <=> Deoxyguanosine + Orthophosphate (R01968, EC 3.1.3.5). Catalysed by 5'-nucleotidase / UDP-sugar diphosphatase: KQ224_07125.
- Deoxyguanosine <=> Guanine. Deoxyguanosine + Orthophosphate <=> Guanine + 2-Deoxy-D-ribose 1-phosphate (R01969, EC 2.4.2.1). Catalysed by purine-nucleoside phosphorylase: KQ224_02885; purine-nucleoside phosphorylase: deoD.
- GTP <=> dGTP. GTP + Formate <=> dGTP + CO2 + H2O (R11633, EC 1.1.98.6). Catalysed by ribonucleoside-triphosphate reductase (formate): nrdD (KQ224_07120).
- Dihydrofolate <=> Folate. Dihydrofolate + NAD+ <=> Folate + NADH + H+ (R02235, EC 1.5.1.3). Catalysed by dihydrofolate reductase: KQ224_00900.
- Folate <=> Tetrahydrofolate. Tetrahydrofolate + 2 NAD+ <=> Folate + 2 NADH + 2 H+ (R00937, EC 1.5.1.3). Catalysed by dihydrofolate reductase: KQ224_00900.
- Folinic acid <=> 5,10-Methenyltetrahydrofolate. ATP + Folinic acid + H+ <=> ADP + Orthophosphate + 5,10-Methenyltetrahydrofolate (R02301, EC 6.3.3.2). Catalysed by 5-formyltetrahydrofolate cyclo-ligase: KQ224_06050.
- Tetrahydrofolate <=> 10-Formyltetrahydrofolate. L-Methionyl-tRNA + 10-Formyltetrahydrofolate <=> Tetrahydrofolate + N-Formylmethionyl-tRNA (R03940, EC 2.1.2.9). Catalysed by methionyl-tRNA formyltransferase: fmt (KQ224_05140).
- Tetrahydrofolate <=> 5,10-Methenyltetrahydrofolate. 5'-Phosphoribosylglycinamide + 5,10-Methenyltetrahydrofolate + H2O <=> 5'-Phosphoribosyl-N-formylglycinamide + Tetrahydrofolate (R04326, EC 2.1.2.2). Catalysed by phosphoribosylglycinamide formyltransferase 1: purN.
- Folate <=> Tetrahydrofolate. Tetrahydrofolate + 2 NADP+ <=> Folate + 2 NADPH + 2 H+ (R00940, EC 1.5.1.3). Catalysed by dihydrofolate reductase: KQ224_00900.
- Dihydrofolate <=> Folate. Dihydrofolate + NADP+ <=> Folate + NADPH + H+ (R02236, EC 1.5.1.3). Catalysed by dihydrofolate reductase: KQ224_00900.
- L-Methionine <=> Methanethiol. O-Acetyl-L-homoserine + Methanethiol <=> L-Methionine + Acetate (R00651, EC 2.5.1.49). Catalysed by O-acetylhomoserine (thiol)-lyase: KQ224_01410.
- P1,P4-Bis(5'-adenosyl)tetraphosphate <=> ADP. P1,P4-Bis(5'-adenosyl)tetraphosphate + H2O <=> 2 ADP (R00125, EC 3.6.1.41). Catalysed by bis(5'-nucleosyl)-tetraphosphatase (symmetrical): yqeK (KQ224_05335).
- Adenosine <=> Adenine. Adenosine + Orthophosphate <=> Adenine + alpha-D-Ribose 1-phosphate (R01561, EC 2.4.2.1). Catalysed by purine-nucleoside phosphorylase: KQ224_02885; purine-nucleoside phosphorylase: deoD.
- AMP <=> Adenine. AMP + Diphosphate <=> Adenine + 5-Phospho-alpha-D-ribose 1-diphosphate (R00190, EC 2.4.2.7). Catalysed by adenine phosphoribosyltransferase: KQ224_01725, KQ224_02190.
- dATP <=> dADP. dATP + Pyruvate <=> dADP + Phosphoenolpyruvate (R01138, EC 2.7.1.40). Catalysed by pyruvate kinase: pyk.
- dADP <=> dAMP. ATP + dAMP <=> ADP + dADP (R01547, EC 2.7.4.3). Catalysed by adenylate kinase: KQ224_07260.
- dAMP <=> Deoxyadenosine. dAMP + H2O <=> Deoxyadenosine + Orthophosphate (R02088, EC 3.1.3.5). Catalysed by 5'-nucleotidase / UDP-sugar diphosphatase: KQ224_07125.
- Deoxyadenosine <=> Deoxyinosine. Deoxyadenosine + H2O <=> Deoxyinosine + Ammonia (R02556, EC 3.5.4.4). Catalysed by adenosine deaminase: KQ224_02765.
- Deoxyadenosine <=> Adenine. Deoxyadenosine + Orthophosphate <=> Adenine + 2-Deoxy-D-ribose 1-phosphate (R02557, EC 2.4.2.1). Catalysed by purine-nucleoside phosphorylase: KQ224_02885; purine-nucleoside phosphorylase: deoD.
- ATP <=> dATP. ATP + Formate <=> dATP + CO2 + H2O (R11634, EC 1.1.98.6). Catalysed by ribonucleoside-triphosphate reductase (formate): nrdD.
- L-Methionine <=> L-Methionine S-oxide. L-Methionine + Thioredoxin disulfide + H2O <=> L-Methionine S-oxide + Thioredoxin (R02025, EC 1.8.4.14). Catalysed by L-methionine (R)-S-oxide reductase: KQ224_09350.
- 1-(5'-Phosphoribosyl)-5-amino-4-imidazolecarboxamide <=> 5-Amino-4-imidazolecarboxyamide. 1-(5'-Phosphoribosyl)-5-amino-4-imidazolecarboxamide + Diphosphate <=> 5-Amino-4-imidazolecarboxyamide + 5-Phospho-alpha-D-ribose 1-diphosphate (R04378, EC 2.4.2.7). Catalysed by adenine phosphoribosyltransferase: KQ224_01725, KQ224_02190.
- Hypoxanthine <=> Deoxyinosine. Deoxyinosine + Orthophosphate <=> Hypoxanthine + 2-Deoxy-D-ribose 1-phosphate (R02748, EC 2.4.2.1). Catalysed by purine-nucleoside phosphorylase: KQ224_02885; purine-nucleoside phosphorylase: deoD.
- IMP <=> Hypoxanthine. IMP + Diphosphate <=> Hypoxanthine + 5-Phospho-alpha-D-ribose 1-diphosphate (R01132, EC 2.4.2.8). Catalysed by hypoxanthine phosphoribosyltransferase: hpt.
- IMP <=> GMP. IMP + Ammonia + NADP+ <=> GMP + NADPH + H+ (R01134, EC 1.7.1.7). Catalysed by GMP reductase: guaC (KQ224_00815).
- Dimethylallyl diphosphate <=> tRNA containing 6-isopentenyladenosine. Dimethylallyl diphosphate + tRNA adenine <=> Diphosphate + tRNA containing 6-isopentenyladenosine (R01122, EC 2.5.1.75). Catalysed by tRNA dimethylallyltransferase: miaA (KQ224_01765).
- 3-Methyl-2-oxobutanoic acid <=> L-Valine. L-Valine + Pyruvate <=> 3-Methyl-2-oxobutanoic acid + L-Alanine (R01215, EC 2.6.1.66). Catalysed by alanine-synthesizing transaminase: KQ224_05425.
- 2-Oxobutanoate <=> Propanoyl-CoA. 2-Oxobutanoate + CoA <=> Propanoyl-CoA + Formate (R06987, EC 2.3.1.54). Catalysed by formate C-acetyltransferase: pflB.
- D-Fructose <=> D-Fructose 6-phosphate. ATP + D-Fructose <=> ADP + D-Fructose 6-phosphate (R00760, EC 2.7.1.4). Catalysed by fructokinase: KQ224_04365.
- D-Fructose 1-phosphate <=> Glycerone phosphate. D-Fructose 1-phosphate <=> Glycerone phosphate + D-Glyceraldehyde (R02568, EC 4.1.2.13). Catalysed by fructose-bisphosphate aldolase, class II: KQ224_04680.
- D-Fructose 1-phosphate <=> D-Fructose 1,6-bisphosphate. ATP + D-Fructose 1-phosphate <=> ADP + D-Fructose 1,6-bisphosphate (R13203, EC 2.7.1.56). Catalysed by 1-phosphofructokinase: pfkB (KQ224_00840).
- D-Mannose <=> D-Mannose 6-phosphate. Protein N(pi)-phospho-L-histidine + D-Mannose <=> Protein histidine + D-Mannose 6-phosphate (R02630, EC 2.7.1.191). Catalysed by mannose PTS system EIIAB component: KQ224_04230, KQ224_04700; mannose PTS system EIIC component: KQ224_04235; mannose PTS system EIID component: KQ224_04240.
- D-Fructose <=> D-Fructose 1-phosphate. Protein N(pi)-phospho-L-histidine + D-Fructose <=> Protein histidine + D-Fructose 1-phosphate (R03232, EC 2.7.1.202). Catalysed by fructose PTS system EIIBC or EIIC component: KQ224_00845.
- beta-D-Glucose <=> beta-D-Glucose 6-phosphate. ATP + beta-D-Glucose <=> ADP + beta-D-Glucose 6-phosphate (R01600, EC 2.7.1.2). Catalysed by glucokinase: KQ224_00880.
- CTP <=> CMP. CTP + H2O <=> CMP + Diphosphate (R00515, EC 3.6.1.-). Catalysed by nucleoside triphosphate pyrophosphatase: KQ224_01190.
- CMP <=> Cytidine. CMP + H2O <=> Cytidine + Orthophosphate (R00511, EC 3.1.3.5, 3.1.3.-). Catalysed by 5'-nucleotidase / UDP-sugar diphosphatase: KQ224_07125; pyrimidine 5'-nucleotidase: KQ224_01790.
- Cytidine <=> Uridine. Cytidine + H2O <=> Uridine + Ammonia (R01878, EC 3.5.4.5). Catalysed by cytidine deaminase: KQ224_01555.
- Cytidine <=> Cytosine. Cytidine + Orthophosphate <=> Cytosine + alpha-D-Ribose 1-phosphate (R02296, EC 2.4.2.2). Catalysed by pyrimidine-nucleoside phosphorylase: KQ224_01565.
- CMP <=> Cytidine. ATP + Cytidine <=> ADP + CMP (R00513, EC 2.7.1.48). Catalysed by uridine kinase: udk (KQ224_09335).
- CMP <=> Cytidine. UTP + Cytidine <=> UDP + CMP (R00516). Catalysed by uridine kinase: udk.
- CMP <=> Cytidine. GTP + Cytidine <=> GDP + CMP (R00517, EC 2.7.1.48). Catalysed by uridine kinase: udk.
- CMP <=> Cytidine. dATP + Cytidine <=> dADP + CMP (R01548). Catalysed by uridine kinase: udk.
- CMP <=> Cytidine. dGTP + Cytidine <=> dGDP + CMP (R02091). Catalysed by uridine kinase: udk.
- CMP <=> Cytidine. dCTP + Cytidine <=> dCDP + CMP (R02371). Catalysed by uridine kinase: udk.
- CMP <=> Cytidine. dUTP + Cytidine <=> dUDP + CMP (R02372). Catalysed by uridine kinase: udk.
- CDP <=> CMP. ATP + CMP <=> ADP + CDP (R00512, EC 2.7.4.25). Catalysed by CMP/dCMP kinase: cmk (KQ224_02550).
- dUDP <=> dUMP. ATP + dUMP <=> ADP + dUDP (R02098, EC 2.7.4.9). Catalysed by dTMP kinase: tmk.
- dUMP <=> dCMP. dCMP + H2O <=> dUMP + Ammonia (R01663, EC 3.5.4.12). Catalysed by dCMP deaminase: KQ224_09380.
- dUTP <=> UTP. UTP + Formate <=> dUTP + CO2 + H2O (R11635, EC 1.1.98.6). Catalysed by ribonucleoside-triphosphate reductase (formate): nrdD.
- CTP <=> dCTP. CTP + Formate <=> dCTP + CO2 + H2O (R11636, EC 1.1.98.6). Catalysed by ribonucleoside-triphosphate reductase (formate): nrdD.
- L-Serine <=> Dehydroalanine. L-Serine <=> Dehydroalanine + H2O (R00590, EC 4.3.1.17). Catalysed by L-serine dehydratase: sdaAA, sdaAB.
- L-Serine <=> 5,10-Methylenetetrahydromethanopterin. L-Serine + 5,6,7,8-Tetrahydromethanopterin <=> 5,10-Methylenetetrahydromethanopterin + Glycine + H2O (R09099, EC 2.1.2.1). Catalysed by glycine hydroxymethyltransferase: KQ224_00960.
- Hydroxyproline <=> L-1-Pyrroline-3-hydroxy-5-carboxylate. Hydroxyproline + NAD+ <=> L-1-Pyrroline-3-hydroxy-5-carboxylate + NADH + H+ (R03291, EC 1.5.1.2). Catalysed by pyrroline-5-carboxylate reductase: proC.
- Hydroxyproline <=> L-1-Pyrroline-3-hydroxy-5-carboxylate. Hydroxyproline + NADP+ <=> L-1-Pyrroline-3-hydroxy-5-carboxylate + NADPH + H+ (R03293, EC 1.5.1.2). Catalysed by pyrroline-5-carboxylate reductase: proC.
- alpha-D-Ribose 1-phosphate <=> D-Ribose 5-phosphate (R01057, EC 5.4.2.2, 5.4.2.7). Catalysed by phosphoglucomutase: KQ224_01970; phosphopentomutase: KQ224_02895.
- UMP <=> UTP. UTP + H2O <=> UMP + Diphosphate (R00662, EC 3.6.1.-). Catalysed by nucleoside triphosphate pyrophosphatase: KQ224_01190.
- UMP <=> Uridine. UMP + H2O <=> Uridine + Orthophosphate (R00963, EC 3.1.3.5, 3.1.3.-). Catalysed by 5'-nucleotidase / UDP-sugar diphosphatase: KQ224_07125; pyrimidine 5'-nucleotidase: KQ224_01790.
- UMP <=> Uracil. UMP + Diphosphate <=> Uracil + 5-Phospho-alpha-D-ribose 1-diphosphate (R00966, EC 2.4.2.9). Catalysed by uracil phosphoribosyltransferase: upp (KQ224_10285); pyrimidine operon attenuation protein / uracil phosphoribosyltransferase: pyrR (KQ224_00700).
- UMP <=> Uridine. UTP + Uridine <=> UDP + UMP (R00967). Catalysed by uridine kinase: udk.
- UMP <=> Uridine. GTP + Uridine <=> GDP + UMP (R00968, EC 2.7.1.48). Catalysed by uridine kinase: udk.
- UMP <=> Uridine. ITP + Uridine <=> IDP + UMP (R00970). Catalysed by uridine kinase: udk.
- UMP <=> Uridine. dGTP + Uridine <=> dGDP + UMP (R01880). Catalysed by uridine kinase: udk.
- UMP <=> Uridine. dTTP + Uridine <=> dTDP + UMP (R02097). Catalysed by uridine kinase: udk.
- UMP <=> Uridine. dCTP + Uridine <=> dCDP + UMP (R02327). Catalysed by uridine kinase: udk.
- UMP <=> Uridine. dUTP + Uridine <=> dUDP + UMP (R02332). Catalysed by uridine kinase: udk.
- Thiamin diphosphate <=> Thiamin monophosphate. Thiamin diphosphate + H2O <=> Thiamin monophosphate + Orthophosphate (R00615, EC 3.6.1.-). Catalysed by ribosome biogenesis GTPase / thiamine phosphate phosphatase: rsgA.
- Thiamin diphosphate <=> Thiamin triphosphate. Thiamin diphosphate + ADP <=> Thiamin triphosphate + AMP (R11319, EC 2.7.4.3). Catalysed by adenylate kinase: KQ224_07260.
- Inositol 1-phosphate <=> myo-Inositol. Inositol 1-phosphate + H2O <=> myo-Inositol + Orthophosphate (R01185, EC 3.1.3.25). Catalysed by myo-inositol-1(or 4)-monophosphatase: KQ224_02605.
- Menaquinone <=> Menaquinol. Menaquinone + H+ + NADH <=> Menaquinol + NAD+ (R02964, EC 1.6.5.2). Catalysed by NAD(P)H dehydrogenase (quinone): KQ224_09390.
- UDP-N-acetylmuramoyl-L-alanyl-gamma-D-glutamyl-meso-2,6-diaminopimelate <=> UDP-N-acetylmuramoyl-L-alanyl-D-glutamyl-6-carboxy-L-lysyl-D-alanyl-D-alanine. ATP + UDP-N-acetylmuramoyl-L-alanyl-gamma-D-glutamyl-meso-2,6-diaminopimelate + D-Alanyl-D-alanine <=> ADP + Orthophosphate + UDP-N-acetylmuramoyl-L-alanyl-D-glutamyl-6-carboxy-L-lysyl-D-alanyl-D-alanine (R04617, EC 6.3.2.10). Catalysed by UDP-N-acetylmuramoyl-tripeptide--D-alanyl-D-alanine ligase: KQ224_03265.
